Histidine metabolism in Lactiplantibacillus plantarum ZJ316
Subsystem of 1284663.3 (emmamglass/Bacterial_Pathogens_GENRE_Database), a genome-scale metabolic model of Lactiplantibacillus plantarum ZJ316. It holds 13 reactions and 14 genes.
The model file names no subsystems; reactions are grouped by the subsystem or pathway that their identifiers have in BiGG, VMH, KEGG or MetaCyc, so a group may be only a fragment of its pathway.
Identifiers like ppsl:BJP27_03880 are KEGG genes, often of other species, which seem to stand in for this genome's matching genes.

1. 4-imidazolone-5-propanoate amidohydrolase (rxn01642_c), EC 3.5.2.7
   4-Imidazolone-5-propanoate + H2O → N-Formimino-L-glutamate  (cytosol)
   Genes: ppsl:BJP27_03880

2. N-Formimino-L-glutamate iminohydrolase (rxn01640_c), EC 3.5.3.13
   H2O + N-Formimino-L-glutamate ⇌ N-Formyl-L-glutamate + NH3  (cytosol)
   Genes: mno:Mnod_1040

3. Imidazole acetaldehyde:NAD+ oxidoreductase (rxn32516_c), EC 1.2.1.3
   Imidazole acetaldehyde + H2O + NAD ⇌ 4-Imidazoleacetate + NADH + 2 H+  (cytosol)
   Genes: bxe:Bxe_A0172

4. Phosphoribosyladenosine Triphosphate:Pyrophosphate Phosphoribosyltransferase (rxn19213_c), EC 2.4.2.17
   ATP + PRPP → Phosphoribosyl-ATP + PPi + H+  (cytosol)
   Genes: lpt:zj316_2484 or lpl:lp_2560

5. Phosphoribosyl-Atp Pyrophosphatase (rxn19898_c), EC 3.6.1.31
   H2O + Phosphoribosyl-ATP → PPi + 2 H+ + Phosphoribosyl-AMP  (cytosol)
   Genes: lpl:lp_2552

6. 1-(5-phospho-D-ribosyl)-AMP 1,6-hydrolase (rxn30697_c), EC 3.5.4.19
   Phosphoribosyl-AMP + H2O ⇌ phosphoribosylformiminoaicar-phosphate  (cytosol)
   Genes: lpl:lp_2553

7. 1-(5-Phosphoribosyl)-5-[(5-Phosphoribosylamino)Methylideneamino]Imidazole-4-Carboxamide Ketol-Isomerase (rxn20608_c), EC 5.3.1.16
   phosphoribosylformiminoaicar-phosphate ⇌ phosphoribulosylformimino-AICAR-phosphate  (cytosol)
   Genes: lpl:lp_2556

8. GLUTAMIDOTRANS-RXN (rxn19830_c), EC 2.4.2.-, 4.1.3.-, 4.3.2.10
   L-Glutamine + phosphoribulosylformimino-AICAR-phosphate → L-Glutamate + H+ + D-erythro-imidazol-glycerol-phosphate + AICAR  (cytosol)
   Genes: lpt:zj316_2480 or lpt:zj316_2478

9. 5-Amino-2-oxopentanoate:2-oxoglutarate aminotransferase (rxn38148_c), EC 2.6.1.9
   L-Glutamate + imidazole acetol-phosphate ⇌ L-histidinol-phosphate + 2-Oxoglutarate  (cytosol)
   Genes: lpt:zj316_2475

10. HISTIDPHOS-RXN (rxn30698_c), EC 3.1.3.15
   H2O + L-histidinol-phosphate → Phosphate + L-Histidinol  (cytosol)
   Genes: lpt:zj316_2485

11. Histidinol dehydrogenase (rxn19896_c), EC 1.1.1.23
   L-Histidinol + NAD ⇌ NADH + H+ + L-Histidinal  (cytosol)
   Genes: lpt:zj316_2482

12. Histidinal dehydrogenase (rxn19892_c), EC 1.1.1.23
   L-Histidinal + H2O + NAD ⇌ NADH + 2 H+ + L-Histidine  (cytosol)
   Genes: lpt:zj316_2482

13. D-erythro-1-(Imidazol-4-yl)glycerol 3-phosphate hydro-lyase (rxn30708_c), EC 4.2.1.19
   D-erythro-imidazol-glycerol-phosphate → imidazole acetol-phosphate + H2O  (cytosol)
   Genes: lpl:lp_2558